Biosynthesis of cofactors - Psychrobacter sp. DAB_AL43B (part 2 of 2)
KEGG pathway psyc01240
Organism: Psychrobacter sp. DAB_AL43B (Prokaryotes > Bacteria > other Gammaproteobacteria > Psychrobacter)
Projected from a reference pathway through KEGG orthologs, so not all of it need apply to this organism.

[Pimeloyl-ACP biosynthesis, BioC-BioH pathway, malonyl-ACP => pimeloyl-ACP (module M00572, partly present)]
5. Enoylglutaryl-[acp] methyl ester => Glutaryl-[acp] methyl ester. Enoylglutaryl-[acp] methyl ester + NADPH + H+ <=> Glutaryl-[acp] methyl ester + NADP+ (R10118, EC 1.3.1.10). Catalysed by enoyl-[acyl-carrier protein] reductase I: fabI (DABAL43B_1391).
6. Glutaryl-[acp] methyl ester => 3-Ketopimeloyl-[acp] methyl ester. Glutaryl-[acp] methyl ester + Malonyl-[acyl-carrier protein] <=> 3-Ketopimeloyl-[acp] methyl ester + CO2 + Acyl-carrier protein (R10119, EC 2.3.1.179, 2.3.1.41). Catalysed by 3-oxoacyl-[acyl-carrier-protein] synthase I: fabB; 3-oxoacyl-[acyl-carrier-protein] synthase II: fabF.
7. 3-Ketopimeloyl-[acp] methyl ester => 3-Hydroxypimeloyl-[acp] methyl ester. 3-Ketopimeloyl-[acp] methyl ester + NADPH + H+ <=> 3-Hydroxypimeloyl-[acp] methyl ester + NADP+ (R10120, EC 1.1.1.100). Catalysed by 3-oxoacyl-[acyl-carrier protein] reductase: fabG1, fabG3, DABAL43B_2467.
8. 3-Hydroxypimeloyl-[acp] methyl ester => Enoylpimeloyl-[acp] methyl ester. 3-Hydroxypimeloyl-[acp] methyl ester <=> Enoylpimeloyl-[acp] methyl ester + H2O (R10121, EC 4.2.1.59). Catalysed by 3-hydroxyacyl-[acyl-carrier-protein] dehydratase: fabZ.
9. Enoylpimeloyl-[acp] methyl ester => Pimeloyl-[acyl-carrier protein] methyl ester. Enoylpimeloyl-[acp] methyl ester + NADPH + H+ <=> Pimeloyl-[acyl-carrier protein] methyl ester + NADP+ (R10122, EC 1.3.1.10). Catalysed by enoyl-[acyl-carrier protein] reductase I: fabI.
10. Pimeloyl-[acyl-carrier protein] methyl ester => Pimeloyl-[acyl-carrier protein]. Reaction R09725. No gene is listed for this step.

[Siroheme biosynthesis, glutamyl-tRNA => siroheme (module M00846, partly present)]
1. L-Glutamyl-tRNA(Glu) => (S)-4-Amino-5-oxopentanoate. Reaction R04109 (hemA), as in step 2 of module M00121.
2. (S)-4-Amino-5-oxopentanoate => 5-Aminolevulinate. Reaction R02272 (hemL), as in step 3 of module M00121.
3. 5-Aminolevulinate => Porphobilinogen. Reaction R00036 (hemB), as in step 4 of module M00121.
4. Porphobilinogen => Hydroxymethylbilane. Reaction R00084 (hemC), as in step 5 of module M00121.
5. Hydroxymethylbilane => Uroporphyrinogen III. Reaction R03165. No gene is listed for this step.
6. Uroporphyrinogen III => Precorrin 2. 2 S-Adenosyl-L-methionine + Uroporphyrinogen III <=> 2 S-Adenosyl-L-homocysteine + Precorrin 2 (R03194, EC 2.1.1.107). Catalysed by uroporphyrin-III C-methyltransferase / precorrin-2 dehydrogenase / sirohydrochlorin ferrochelatase: DABAL43B_1427.
7. Precorrin 2 => Sirohydrochlorin. Precorrin 2 + NAD+ <=> Sirohydrochlorin + NADH + H+ (R03947, EC 1.3.1.76). Catalysed by uroporphyrin-III C-methyltransferase / precorrin-2 dehydrogenase / sirohydrochlorin ferrochelatase: DABAL43B_1427.
8. Sirohydrochlorin => Siroheme. Siroheme + 2 H+ <=> Fe2+ + Sirohydrochlorin (R02864, EC 4.99.1.4). Catalysed by uroporphyrin-III C-methyltransferase / precorrin-2 dehydrogenase / sirohydrochlorin ferrochelatase: DABAL43B_1427.

[De novo pyrimidine biosynthesis, glutamine (+ PRPP) => UMP (module M00051, partly present)]
1. L-Glutamine => Carbamoyl phosphate. 2 ATP + L-Glutamine + HCO3- + H2O <=> 2 ADP + Orthophosphate + L-Glutamate + Carbamoyl phosphate (R00575, EC 6.3.5.5). Catalysed by carbamoyl-phosphate synthase large subunit: carB (DABAL43B_0991); carbamoyl-phosphate synthase small subunit: carA (DABAL43B_0992).
2. Carbamoyl phosphate => N-Carbamoyl-L-aspartate. Carbamoyl phosphate + L-Aspartate <=> Orthophosphate + N-Carbamoyl-L-aspartate (R01397, EC 2.1.3.2). Catalysed by aspartate carbamoyltransferase catalytic subunit: pyrB (DABAL43B_0624).
3. N-Carbamoyl-L-aspartate => (S)-Dihydroorotate. (S)-Dihydroorotate + H2O <=> N-Carbamoyl-L-aspartate (R01993, EC 3.5.2.3). Catalysed by dihydroorotase: pyrX (DABAL43B_0625), pyrC (DABAL43B_2145).
4. (S)-Dihydroorotate => Orotate. (S)-Dihydroorotate + Quinone <=> Orotate + Hydroquinone (R01868, EC 1.3.5.2). Catalysed by dihydroorotate dehydrogenase: pyrD (DABAL43B_1739).
5. Orotate + 5-Phospho-alpha-D-ribose 1-diphosphate => Orotidine 5'-phosphate. Orotidine 5'-phosphate + Diphosphate <=> Orotate + 5-Phospho-alpha-D-ribose 1-diphosphate (R01870, EC 2.4.2.10). Catalysed by orotate phosphoribosyltransferase: pyrE (DABAL43B_2331).
6. Orotidine 5'-phosphate => UMP. Orotidine 5'-phosphate <=> UMP + CO2 (R00965, EC 4.1.1.23). Catalysed by orotidine-5'-phosphate decarboxylase: pyrF (DABAL43B_1946).

[Pyridoxal phosphate biosynthesis, erythrose-4P => pyridoxal-P (module M00124, partly present)]
1. D-Erythrose 4-phosphate <=> 4-Phospho-D-erythronate. Reaction R01825. No gene is listed for this step.
2. 4-Phospho-D-erythronate <=> 2-Oxo-3-hydroxy-4-phosphobutanoate. 4-Phospho-D-erythronate + NAD+ <=> 2-Oxo-3-hydroxy-4-phosphobutanoate + NADH + H+ (R04210, EC 1.1.1.290). Catalysed by erythronate-4-phosphate dehydrogenase: pdxB (DABAL43B_0350).
3. 2-Oxo-3-hydroxy-4-phosphobutanoate <=> O-Phospho-4-hydroxy-L-threonine. O-Phospho-4-hydroxy-L-threonine + 2-Oxoglutarate <=> 2-Oxo-3-hydroxy-4-phosphobutanoate + L-Glutamate (R05085, EC 2.6.1.52). Catalysed by phosphoserine aminotransferase: serC (DABAL43B_1382).
4. O-Phospho-4-hydroxy-L-threonine => 2-Amino-3-oxo-4-phosphonooxybutyrate. O-Phospho-4-hydroxy-L-threonine + NAD+ <=> 2-Amino-3-oxo-4-phosphonooxybutyrate + NADH + H+ (R05681, EC 1.1.1.262). Catalysed by 4-hydroxythreonine-4-phosphate dehydrogenase: pdxA (DABAL43B_1355).
5. 2-Amino-3-oxo-4-phosphonooxybutyrate => 3-Amino-2-oxopropyl phosphate. 2-Amino-3-oxo-4-phosphonooxybutyrate <=> 3-Amino-2-oxopropyl phosphate + CO2 (R07406, EC 1.1.1.262). Catalysed by 4-hydroxythreonine-4-phosphate dehydrogenase: pdxA.
6. 3-Amino-2-oxopropyl phosphate => Pyridoxine phosphate. 3-Amino-2-oxopropyl phosphate + 1-Deoxy-D-xylulose 5-phosphate <=> Pyridoxine phosphate + Orthophosphate + 2 H2O (R05838, EC 2.6.99.2). Catalysed by pyridoxine 5-phosphate synthase: pdxJ (DABAL43B_0432).
7. Pyridoxine phosphate => Pyridoxal phosphate. Pyridoxine phosphate + Oxygen <=> Hydrogen peroxide + Pyridoxal phosphate (R00278, EC 1.4.3.5). Catalysed by pyridoxamine 5'-phosphate oxidase: pdxH (DABAL43B_1199).

[Thiamine biosynthesis, prokaryotes, AIR (+ DXP/tyrosine) => TMP/TPP (module M00127, partly present)]
1. Sulfur-carrier protein => Adenylyl-[sulfur-carrier protein]. Reaction R07459. No gene is listed for this step.
2. Adenylyl-[sulfur-carrier protein] => Thiocarboxy-[sulfur-carrier protein]. Reaction R07461. No gene is listed for this step.
3. New starting compound: L-Tyrosine => Iminoglycine. Reaction R10246. No gene is listed for this step.
4. 1-Deoxy-D-xylulose 5-phosphate + Iminoglycine + Thiocarboxy-[sulfur-carrier protein] => 2-[(2R,5Z)-2-Carboxy-4-methylthiazol-5(2H)-ylidene]ethyl phosphate. 1-Deoxy-D-xylulose 5-phosphate + Iminoglycine + Thiocarboxy-[sulfur-carrier protein] <=> 2-[(2R,5Z)-2-Carboxy-4-methylthiazol-5(2H)-ylidene]ethyl phosphate + Sulfur-carrier protein + 2 H2O (R10247, EC 2.8.1.10). Catalysed by thiazole synthase: thiG (DABAL43B_0296).
5. 2-[(2R,5Z)-2-Carboxy-4-methylthiazol-5(2H)-ylidene]ethyl phosphate => 2-(2-Carboxy-4-methylthiazol-5-yl)ethyl phosphate. Reaction R09977. No gene is listed for this step.
6. New starting compound: Aminoimidazole ribotide => 4-Amino-2-methyl-5-(phosphooxymethyl)pyrimidine. Aminoimidazole ribotide + S-Adenosyl-L-methionine <=> 4-Amino-2-methyl-5-(phosphooxymethyl)pyrimidine + 5'-Deoxyadenosine + L-Methionine + Formate + CO (R03472, EC 4.1.99.17). Catalysed by phosphomethylpyrimidine synthase: thiC (DABAL43B_0104).
7. 4-Amino-2-methyl-5-(phosphooxymethyl)pyrimidine => 4-Amino-5-hydroxymethyl-2-methylpyrimidine diphosphate. ATP + 4-Amino-2-methyl-5-(phosphooxymethyl)pyrimidine <=> ADP + 4-Amino-5-hydroxymethyl-2-methylpyrimidine diphosphate (R04509, EC 2.7.4.7). Catalysed by hydroxymethylpyrimidine/phosphomethylpyrimidine kinase: thiD (DABAL43B_0202).
8. 4-Amino-5-hydroxymethyl-2-methylpyrimidine diphosphate + 2-(2-Carboxy-4-methylthiazol-5-yl)ethyl phosphate => Thiamin monophosphate. 4-Amino-5-hydroxymethyl-2-methylpyrimidine diphosphate + 2-(2-Carboxy-4-methylthiazol-5-yl)ethyl phosphate <=> Thiamin monophosphate + Diphosphate + CO2 (R10712, EC 2.5.1.3). Catalysed by thiamine-phosphate pyrophosphorylase: thiE (DABAL43B_0782).
9. Thiamin monophosphate => Thiamin diphosphate. ATP + Thiamin monophosphate <=> ADP + Thiamin diphosphate (R00617, EC 2.7.4.16). Catalysed by thiamine-monophosphate kinase: thiL (DABAL43B_2704).

[Pantothenate biosynthesis, valine/L-aspartate => pantothenate (module M00119, partly present)]
1. L-Valine <=> 3-Methyl-2-oxobutanoic acid. L-Valine + 2-Oxoglutarate <=> 3-Methyl-2-oxobutanoic acid + L-Glutamate (R01214, EC 2.6.1.42). Catalysed by branched-chain amino acid aminotransferase: ilvE (DABAL43B_1659).
2. 3-Methyl-2-oxobutanoic acid => 2-Dehydropantoate. 5,10-Methylenetetrahydrofolate + 3-Methyl-2-oxobutanoic acid + H2O <=> Tetrahydrofolate + 2-Dehydropantoate (R01226, EC 2.1.2.11). Catalysed by 3-methyl-2-oxobutanoate hydroxymethyltransferase: panB (DABAL43B_0136).
3. 2-Dehydropantoate => (R)-Pantoate. Reaction R02472. No gene is listed for this step.
4. New starting compound: L-Aspartate => beta-Alanine. L-Aspartate <=> beta-Alanine + CO2 (R00489, EC 4.1.1.11). Catalysed by aspartate 1-decarboxylase: panD (DABAL43B_0207).
5. (R)-Pantoate + beta-Alanine => Pantothenate. ATP + (R)-Pantoate + beta-Alanine <=> AMP + Diphosphate + Pantothenate (R02473, EC 6.3.2.1). Catalysed by pantoate--beta-alanine ligase: panC (DABAL43B_0137).

[C1-unit interconversion, prokaryotes (module M00140, partly present)]
1. Tetrahydrofolate => 5,10-Methylenetetrahydrofolate. 5,10-Methylenetetrahydrofolate + Glycine + H2O <=> Tetrahydrofolate + L-Serine (R00945, EC 2.1.2.1). Catalysed by glycine hydroxymethyltransferase: glyA (DABAL43B_0371).
2. 5,10-Methylenetetrahydrofolate <=> 5,10-Methenyltetrahydrofolate. 5,10-Methylenetetrahydrofolate + NADP+ <=> 5,10-Methenyltetrahydrofolate + NADPH (R01220, EC 1.5.1.5). Catalysed by methylenetetrahydrofolate dehydrogenase (NADP+) / methenyltetrahydrofolate cyclohydrolase: folD (DABAL43B_0744).
3. 5,10-Methenyltetrahydrofolate <=> 10-Formyltetrahydrofolate. 5,10-Methenyltetrahydrofolate + H2O <=> 10-Formyltetrahydrofolate + H+ (R01655, EC 3.5.4.9). Catalysed by methylenetetrahydrofolate dehydrogenase (NADP+) / methenyltetrahydrofolate cyclohydrolase: folD.
4. 10-Formyltetrahydrofolate => Tetrahydrofolate. Reaction R00943. No gene is listed for this step.

[Biotin biosynthesis, pimeloyl-ACP/CoA => biotin (module M00123, partly present)]
1. Pimeloyl-[acyl-carrier protein] => 8-Amino-7-oxononanoate. Reaction R10124. No gene is listed for this step.
2. New starting compound: Pimeloyl-CoA => 8-Amino-7-oxononanoate. Reaction R03210. No gene is listed for this step.
3. 8-Amino-7-oxononanoate => 7,8-Diaminononanoate. S-Adenosyl-L-methionine + 8-Amino-7-oxononanoate <=> S-Adenosyl-4-methylthio-2-oxobutanoate + 7,8-Diaminononanoate (R03231, EC 2.6.1.62). Catalysed by adenosylmethionine---8-amino-7-oxononanoate aminotransferase: bioA (DABAL43B_0422).
4. 7,8-Diaminononanoate => Dethiobiotin. ATP + 7,8-Diaminononanoate + CO2 <=> ADP + Orthophosphate + Dethiobiotin (R03182, EC 6.3.3.3). Catalysed by dethiobiotin synthetase: bioD (DABAL43B_0423).
5. Dethiobiotin => Biotin. Dethiobiotin + Sulfur donor + 2 S-Adenosyl-L-methionine + 2 e- + 2 H+ <=> Biotin + 2 L-Methionine + 2 5'-Deoxyadenosine (R01078, EC 2.8.1.6). Catalysed by biotin synthase: bioB (DABAL43B_2455).

[Further reactions]
Demethylmenaquinol => Menaquinol. Demethylmenaquinol + S-Adenosyl-L-methionine <=> Menaquinol + S-Adenosyl-L-homocysteine (R09736, EC 2.1.1.163). Catalysed by demethylmenaquinone methyltransferase / 2-methoxy-6-polyprenyl-1,4-benzoquinol methylase: ubiE.
Cob(II)yrinate a,c diamide => Adenosyl cobyrinate a,c diamide. 2 ATP + 2 Cob(II)yrinate a,c diamide + [Reduced NADPH---hemoprotein reductase] <=> 2 Triphosphate + 2 Adenosyl cobyrinate a,c diamide + [Oxidized NADPH---hemoprotein reductase] (R12184, EC 2.5.1.17). Catalysed by cob(I)alamin adenosyltransferase: btuR (DABAL43B_1194).
N1-(5-Phospho-alpha-D-ribosyl)-5,6-dimethylbenzimidazole => alpha-Ribazole. N1-(5-Phospho-alpha-D-ribosyl)-5,6-dimethylbenzimidazole + H2O <=> alpha-Ribazole + Orthophosphate (R04594, EC 3.1.3.73). Catalysed by alpha-ribazole phosphatase: DABAL43B_1810.
Coproporphyrin III => Fe-coproporphyrin III. Fe-coproporphyrin III + 2 H+ <=> Coproporphyrin III + Fe2+ (R11329, EC 4.99.1.9). Catalysed by protoporphyrin/coproporphyrin ferrochelatase: hemH.
D-Glucose 1-phosphate => UDP-glucose. UTP + D-Glucose 1-phosphate <=> Diphosphate + UDP-glucose (R00289, EC 2.7.7.9). Catalysed by UTP--glucose-1-phosphate uridylyltransferase: galU (DABAL43B_0128).
UDP-glucose => UDP-glucuronate. UDP-glucose + H2O + 2 NAD+ <=> UDP-glucuronate + 2 NADH + 2 H+ (R00286, EC 1.1.1.22). Catalysed by UDPglucose 6-dehydrogenase: ugd (DABAL43B_0130).
3-Aminopropanal => beta-Alanine. 3-Aminopropanal + NAD+ + H2O <=> beta-Alanine + NADH + H+ (R00904, EC 1.2.1.3). Catalysed by aldehyde dehydrogenase (NAD+): pchA (DABAL43B_1207).
8-Amino-7-(carboxyamino)nonanoate => Dethiobiotin. 8-Amino-7-(carboxyamino)nonanoate + ATP <=> Dethiobiotin + ADP + Orthophosphate (R12934, EC 6.3.3.3). Catalysed by dethiobiotin synthetase: bioD.
Chorismate => 4-Amino-4-deoxychorismate. Chorismate + L-Glutamine <=> 4-Amino-4-deoxychorismate + L-Glutamate (R01716, EC 2.6.1.85). Catalysed by para-aminobenzoate synthetase component I: pabB (DABAL43B_2497).
4-Amino-4-deoxychorismate => 4-Aminobenzoate. 4-Amino-4-deoxychorismate <=> 4-Aminobenzoate + Pyruvate (R05553, EC 4.1.3.38). Catalysed by 4-amino-4-deoxychorismate lyase: DABAL43B_0171.
Phylloquinone => Phylloquinol. Phylloquinone + NADH + H+ <=> Phylloquinol + NAD+ (R03816, EC 1.6.5.2). Catalysed by NAD(P)H dehydrogenase (quinone): wrbA (DABAL43B_0631), DABAL43B_1712.
GTP => 7,8-Dihydroneopterin 3'-triphosphate. GTP + H2O <=> 7,8-Dihydroneopterin 3'-triphosphate + Formate (R00424, EC 3.5.4.16). Catalysed by GTP cyclohydrolase IA: folE.
7,8-Dihydroneopterin 3'-triphosphate => 6-Pyruvoyltetrahydropterin. 7,8-Dihydroneopterin 3'-triphosphate <=> 6-Pyruvoyltetrahydropterin + Triphosphate (R04286, EC 4.2.3.12). Catalysed by 6-pyruvoyltetrahydropterin/6-carboxytetrahydropterin synthase: DABAL43B_1249.
4-Methyl-5-(2-phosphooxyethyl)thiazole + 4-Amino-5-hydroxymethyl-2-methylpyrimidine diphosphate => Thiamin monophosphate. 4-Amino-5-hydroxymethyl-2-methylpyrimidine diphosphate + 4-Methyl-5-(2-phosphooxyethyl)thiazole <=> Diphosphate + Thiamin monophosphate (R03223, EC 2.5.1.3). Catalysed by thiamine-phosphate pyrophosphorylase: thiE.
Menaquinone => Menaquinol. Menaquinone + H+ + NADH <=> Menaquinol + NAD+ (R02964, EC 1.6.5.2). Catalysed by NAD(P)H dehydrogenase (quinone): wrbA, DABAL43B_1712.
NAD+ => NADP+. ATP + NAD+ <=> ADP + NADP+ (R00104, EC 2.7.1.23). Catalysed by NAD+ kinase: ppnK (DABAL43B_1919).
Dihydrofolate <=> Folate. Dihydrofolate + NAD+ <=> Folate + NADH + H+ (R02235, EC 1.5.1.3). Catalysed by dihydrofolate reductase: folA.
Folate => Tetrahydrofolate. Tetrahydrofolate + 2 NAD+ <=> Folate + 2 NADH + 2 H+ (R00937, EC 1.5.1.3). Catalysed by dihydrofolate reductase: folA.
Tetrahydrofolate <=> THF-L-glutamate. ATP + Tetrahydrofolate + L-Glutamate <=> ADP + Orthophosphate + THF-L-glutamate (R00942, EC 6.3.2.17). Catalysed by dihydrofolate synthase / folylpolyglutamate synthase: folC.
Folate => Tetrahydrofolate. Tetrahydrofolate + 2 NADP+ <=> Folate + 2 NADPH + 2 H+ (R00940, EC 1.5.1.3). Catalysed by dihydrofolate reductase: folA.
Dihydrofolate <=> Folate. Dihydrofolate + NADP+ <=> Folate + NADPH + H+ (R02236, EC 1.5.1.3). Catalysed by dihydrofolate reductase: folA.
4-Amino-5-hydroxymethyl-2-methylpyrimidine => 4-Amino-2-methyl-5-(phosphooxymethyl)pyrimidine. ATP + 4-Amino-5-hydroxymethyl-2-methylpyrimidine <=> ADP + 4-Amino-2-methyl-5-(phosphooxymethyl)pyrimidine (R03471, EC 2.7.1.49). Catalysed by hydroxymethylpyrimidine/phosphomethylpyrimidine kinase: thiD.
Enzyme N6-(dihydrolipoyl)lysine <=> Enzyme N6-(lipoyl)lysine. Enzyme N6-(dihydrolipoyl)lysine + NAD+ <=> Enzyme N6-(lipoyl)lysine + NADH + H+ (R07618, EC 1.8.1.4). Catalysed by dihydrolipoyl dehydrogenase: lpd (DABAL43B_0124), DABAL43B_0930.
L-Methionine => S-Adenosyl-L-methionine. Orthophosphate + Diphosphate + S-Adenosyl-L-methionine <=> ATP + L-Methionine + H2O (R00177, EC 2.5.1.6). Catalysed by S-adenosylmethionine synthetase: metK (DABAL43B_1008).
Nicotinate => Nicotinate D-ribonucleotide. Nicotinate D-ribonucleotide + Diphosphate + ADP + Orthophosphate <=> Nicotinate + 5-Phospho-alpha-D-ribose 1-diphosphate + ATP + H2O + H+ (R01724, EC 6.3.4.21). Catalysed by nicotinate phosphoribosyltransferase: pncB1 (DABAL43B_1752).
Cob(I)alamin => Cobamide coenzyme. ATP + Cob(I)alamin <=> Triphosphate + Cobamide coenzyme (R01492, EC 2.5.1.17). Catalysed by cob(I)alamin adenosyltransferase: btuR.
Biopterin => Tetrahydrobiopterin. Tetrahydrobiopterin + 2 NADP+ <=> Biopterin + 2 NADPH + 2 H+ (R01812, EC 1.5.1.33). Catalysed by pteridine reductase: DABAL43B_1187.
3-(4-Hydroxyphenyl)pyruvate => Homogentisate. 3-(4-Hydroxyphenyl)pyruvate + Oxygen <=> Homogentisate + CO2 (R02521, EC 1.13.11.27). Catalysed by 4-hydroxyphenylpyruvate dioxygenase: hppD (DABAL43B_1838).
L-Cysteine => [Enzyme]-S-sulfanylcysteine. [Enzyme]-cysteine + L-Cysteine <=> [Enzyme]-S-sulfanylcysteine + L-Alanine (R07460, EC 2.8.1.7). Catalysed by cysteine desulfurase: iscS (DABAL43B_1932).
Octanoic acid => [Lipoyl-carrier protein E2]-N6-octanoyl-L-lysine. ATP + Octanoic acid + Lipoyl-carrier protein E2 <=> [Lipoyl-carrier protein E2]-N6-octanoyl-L-lysine + AMP + Diphosphate (R12429, EC 6.3.1.20). Catalysed by lipoate---protein ligase: lplA (DABAL43B_0236).
Biopterin => 7,8-Dihydrobiopterin. 7,8-Dihydrobiopterin + NADP+ <=> Biopterin + NADPH + H+ (R12644, EC 1.5.1.33). Catalysed by pteridine reductase: DABAL43B_1187.
7,8-Dihydrobiopterin => Tetrahydrobiopterin. Tetrahydrobiopterin + NADP+ <=> 7,8-Dihydrobiopterin + NADPH + H+ (R11765, EC 1.5.1.3, 1.5.1.33). Catalysed by dihydrofolate reductase: folA; pteridine reductase: DABAL43B_1187.
THF-polyglutamate <=> THF-polyglutamate. ATP + THF-polyglutamate(n) + L-Glutamate <=> ADP + Orthophosphate + THF-polyglutamate(n+1) (R04241, EC 6.3.2.17). Catalysed by dihydrofolate synthase / folylpolyglutamate synthase: folC.

[Modules complete in this genome]
Tetrahydrofolate biosynthesis, GTP => THF (M00126)
Adenine ribonucleotide biosynthesis, IMP => ADP,ATP (M00049)
Pyrimidine ribonucleotide biosynthesis, UMP => UDP/UTP,CDP/CTP (M00052)
NAD biosynthesis, aspartate => quinolinate => NAD (M00115)
Glutathione biosynthesis, glutamate => glutathione (M00118)
Coenzyme A biosynthesis, pantothenate => CoA (M00120)
Lipoic acid biosynthesis, plants and bacteria, octanoyl-ACP => dihydrolipoyl-E2/H (M00881)
Molybdenum cofactor biosynthesis, GTP => molybdenum cofactor (M00880)
